Exchange/demand reaction in an organism or community that the file does not name
Subsystem of Photobacterium_sp_A22_bc66_testmultiplegenomes (TheMEMOLab/SalmonMicrobialGenomeAtlas_SMGA), a genome-scale metabolic model of an organism or community that the file does not name. It holds 135 reactions.
The model file names no subsystems; reactions are grouped by the subsystem or pathway that their identifiers have in BiGG, VMH, KEGG or MetaCyc, so a group may be only a fragment of its pathway.

1. DM_atp_c_
   ATP + H2O => H+ + ADP + Phosphate  (cytosol)

Boundary reactions, cytosol, both ways: 4,5-dihydroxy-2,3-pentanedione; Biomass: total.

Boundary reactions, extracellular space, both ways: Acetate; N-Acetyl-D-glucosamine; Adenosylcobalamin; D-Alanine; L-Alanine; D-Alanyl-D-alanine; alaasp; alagln; alaglu; L-alanylglycine; L alaninylhistidine; L alaninylleucine; L alaninylthreonine; Allantoin; S-Adenosyl-L-methionine; L-Arabinose; Arbutin; L-Arginine; L-Asparagine; L-Aspartate; Biotin; Calcium; Cob(I)alamin; Cadmium; Cellobiose; Cys Gly; Choline; N,N'-diacetylchitobiose; Citrate; Chloride; CO2; Co2+; L-Carnitine; Cytosine; Copper; L-Cysteine; Deoxycytidine; Fe2+; Iron (Fe3+); Folate; Formate; D-Fructose; L-Fucose 1-phosphate; Fumarate; D-Glucose 6-phosphate; D-Galactose; Galactitol; D-Glucosamine; D-Glucose; L-Glutamine; L-Glutamate; Glycine; glyasn; glyasp; Glycine betaine; Glycerol; Glycerol 3-phosphate; glycys; L glycinylglutamine; L glycinylglutamate; Glycylleucine; L Glycinylmethionine; Glycylphenylalanine; Glycylproline; glytyr; H+; Hydrogen; H2O; Hexadecanoate (n-C16:0); Mercury charged 2; L-Histidine; Hypoxanthine; L-Isoleucine; Myo-Inositol; Potassium; L-Lactate; L-Leucine; L-Lysine; L-Malate; Maltose; Maltohexaose; Maltotriose; D-Mannose; D-Mannose 6-phosphate; Melibiose; Methanol; D-Methionine; L-Methionine; metala; L-methionine-R-sulfoxide; L-Methionine Sulfoxide; Magnesium; Manganese; D-Mannitol; Sodium; Nicotinate; Ammonium; Nickel; NMN; O2; Octadecanoate (n-C18:0); Ornithine; Pb; L-Phenylalanine; Protoheme; Phosphate; pnto_R; Diphosphate; Phenylpropanoate; L-Proline; Putrescine; Pyridoxal; D-Ribose; Riboflavin; Salicin; D-Sorbitol; L-Serine; Sulfate; Spermidine; Succinate; Sucrose; Thiamin; L-Threonine; Trehalose; L-Tryptophan; Tetradecanoate (n-C14:0); L-Tyrosine; Uracil; L-Valine; Xanthine; D-Xylose; Zinc.